One subsystem of Path2Models BMID000000141401, a genome-scale metabolic model of Salmonella paratyphi A (strain ATCC 9150 / SARB42): 2 reactions and 2 genes.
The model assigns no subsystems; reactions are grouped by the KEGG pathway of their KEGG reaction, so a group may be only a fragment of its pathway. Arrows are two-way because the pipeline did not curate directions.

reaction | equation | compartment | EC | gene rule | PMID
(S)-3-hydroxyacyl-CoA:NAD+ oxidoreductase | H(+) + NADH(2-) + 3-oxoadipyl-CoA(5-) <-> 3-hydroxyadipyl-CoA + NAD(+) | intracellular | 1.1.1.157, 1.1.1.35 | SPA0476 or SPA3823 | -
(3S)-3-hydroxyacyl-CoA hydro-lyase | H2O + 2,3-didehydroadipoyl-CoA <-> 3-hydroxyadipyl-CoA | intracellular | 4.2.1.17 | SPA0476 or SPA3823 | -

Genes: SPA0476, SPA3823

Subsystem: Caprolactam degradation